One subsystem of Mycobacterium tuberculosis H37Rv (matthiaskoenig/cy3sbml), a genome-scale metabolic model of Mycobacterium tuberculosis H37Rv: 10 reactions.
The model file names no subsystems; reactions are grouped by the subsystem or pathway that their identifiers have in BiGG, VMH, KEGG or MetaCyc, so a group may be only a fragment of its pathway.

1. Phosphopantothenate-cysteine ligase, EC 6.3.2.5
   CTP + L-Cysteine + D-4'-Phosphopantothenate → Phosphate + CDP + H+ + N-((R)-4-Phosphopantothenoyl)-L-cysteine  (cytosol)

2. Hydroxymethylpyrimidine kinase (GTP)
   GTP + 4-Amino-5-hydroxymethyl-2-methylpyrimidine → H+ + 4-Amino-2-methyl-5-phosphomethylpyrimidine + GDP  (cytosol)

3. Hydroxymethylpyrimidine kinase (UTP)
   UTP + 4-Amino-5-hydroxymethyl-2-methylpyrimidine → UDP + H+ + 4-Amino-2-methyl-5-phosphomethylpyrimidine  (cytosol)

4. Hydroxymethylpyrimidine kinase (CTP)
   CTP + 4-Amino-5-hydroxymethyl-2-methylpyrimidine → CDP + H+ + 4-Amino-2-methyl-5-phosphomethylpyrimidine  (cytosol)

5. Cob(II)yrinic acid a,c-diamide reductase
   2 Cob(II)yrinate a,c diamide + NADH → H+ + NAD+ + 2 Cob(I)yrinate a,c diamide  (cytosol)

6. Precorrin-6Y C5,15-methyltransferase (decarboxylating), EC 2.1.1.132
   cobalt-dihydro-precorrin 6 + 2 S-Adenosyl-L-methionine → CO2 + cobalt-precorrin 8 + 2 S-Adenosyl-L-homocysteine + H+  (cytosol)

7. Precorrin-8X methylmutase, EC 5.4.99.60
   cobalt-precorrin 8 ⇌ Cobyrinate  (cytosol)

8. Precorrin-4 C11-methyltransferase, EC 2.1.1.133
   S-Adenosyl-L-methionine + cobalt-precorrin 4 → H+ + S-Adenosyl-L-homocysteine + cobalt-precorrin 5  (cytosol)

9. Adenosylcobinamide-phosphate synthase, EC 6.3.1.10
   D-1-Aminopropan-2-ol O-phosphate + ATP + adenosyl-cobyric acid → Phosphate + Adenosyl cobinamide phosphate + ADP + H+  (cytosol)

10. Adenosylcobinamide-phosphate synthase, EC 6.3.1.10
   adenosyl-cobyric acid + ATP + 1-Aminopropan-2-ol → Phosphate + H+ + ADP + Adenosyl cobinamide  (cytosol)

Subsystem: Vitamins and Cofactor Biosynthesis